One subsystem of mbry_add_from_modelseed_4 (xinlia/BuildGEM), a genome-scale metabolic model of Methylocystis bryophila: 3 reactions.
The model file names no subsystems; reactions are grouped by the subsystem or pathway that their identifiers have in BiGG, VMH, KEGG or MetaCyc, so a group may be only a fragment of its pathway.

- Inositol 4-phosphate + H2O => Phosphate + L-Inositol in the cytosol. 1D-myo-Inositol 4-phosphate phosphohydrolase (EC 3.1.3.25), no gene assigned.
- 1-Phosphatidyl-myo-inositol + H2O => Inositol 1-phosphate + 1,2-Diacyl-sn-glycerol + H+ in the cytosol. 1-Phosphatidyl-D-myo-inositol inositolphosphohydrolase (EC 3.1.4.3, 4.6.1.13), no gene assigned.
- H2O + Inositol 1-phosphate => Phosphate + L-Inositol in the cytosol. 1D-myo-Inositol 1-phosphate phosphohydrolase (EC 3.1.3.25), no gene assigned.

Subsystem: Inositol phosphate metabolism